312175.13 (emmamglass/PATHGENN): Butanoate metabolism
Organism: Leptospira interrogans serovar Bataviae
4 reactions and 3 genes.
The model file names no subsystems; reactions are grouped by the subsystem or pathway that their identifiers have in BiGG, VMH, KEGG or MetaCyc, so a group may be only a fragment of its pathway.
Gene identifiers with a prefix, such as tfr:BR63_10070, appear to be sequence matches in KEGG and can belong to other species.

1. RXN-8889, EC 2.8.3.-
   4-Hydroxybutanoate + Acetyl-CoA <=> 4-Hydroxybutyryl-CoA + Acetate  (cytosol)
   Genes: tfr:BR63_10070

2. Acetoacetate:CoA ligase (AMP-forming), EC 6.2.1.16
   ATP + CoA + Acetoacetate => PPi + AMP + H+ + Acetoacetyl-CoA  (cytosol)
   Genes: lic:LIC_12516

3. (R,R)-Butane-2,3-diol:NAD+ oxidoreductase, EC 1.1.1.4
   BDOH + NAD <=> ACTN + NADH + H+  (cytosol)
   Genes: magq:MGMAQ_3692

4. (R)-Acetoin:NAD+ oxidoreductase, EC 1.1.1.303
   (-)-acetoin + NAD <=> DTYL + NADH + H+  (cytosol)
   Genes: magq:MGMAQ_3692